Butanoate metabolism in an organism or community that the file does not name
Subsystem of SRR9219813.asm1 (Gibbons-Lab/2021_microbiome_course_data), a genome-scale metabolic model of an organism or community that the file does not name. It holds 15 reactions and 10 genes.
The model file names no subsystems; reactions are grouped by the subsystem or pathway that their identifiers have in BiGG, VMH, KEGG or MetaCyc, so a group may be only a fragment of its pathway.

reaction | equation | compartment | EC | gene rule | PMID
ALCD4y: Alcohol dehydrogenase (butanol) NADP depnedent | Butanol + NADP+ → Butanal + H+ + NADPH | cytosol | 1.1.1.-, 1.1.1.1, 1.1.1.188, 1.1.1.2, 1.1.1.21 | k141_10_55 | -
BTS: Butanol synthase | Butanal + H+ + NADH ⇌ 1-Butanol + NAD+ | cytosol | 1.1.1.- | k141_10_55 or k141_67_60 | -
BTS_nadph: Butanol synthase (NADPH) | Butanal + H+ + NADPH → 1-Butanol + NADP+ | cytosol | 1.1.1.-, 1.1.1.1, 1.1.1.188, 1.1.1.2, 1.1.1.21 | k141_10_55 | -
BDH: 3-HYDROXYBUTYRATE-DEHYDROGENASE-RXN | (R)-3-Hydroxybutanoate + NAD+ ⇌ Acetoacetate + H+ + NADH | cytosol | 1.1.1.30 | k141_21_159 | -
BNOCA | Butanoyl-CoA + H+ + NADPH → Butanal + CoA + NADP+ | cytosol | - | k141_10_55 | -
BTCOARx: Butyryl-coA reductase (NADH) | Butanoyl-CoA + H+ + NADH → Butanal + CoA + NAD+ | cytosol | 1.2.1.10, 1.2.1.57, 1.2.1.87 | k141_10_55 | -
BUTKr: Butyrate kinase | ATP + Butyrate (n-C4:0) ⇌ ADP + Butanoyl phosphate | cytosol | 2.7.2.7 | - | -
PBUTT: Phosphate butyryltransferase | Butanoyl-CoA + Phosphate ⇌ Butanoyl phosphate + CoA | cytosol | 2.3.1.19 | k141_24_47 | -
HCO3E: HCO3 equilibration reaction | CO2 + H2O ⇌ H+ + Bicarbonate | cytosol | 4.2.1.1 | none (spontaneous) | -
HMGL_2 | Hydroxymethylglutaryl CoA → Acetoacetate + Acetyl-CoA | cytosol | - | k141_51_188 | -
AAAN | Acetaldehyde + Acetyl-CoA + H+ + NADH ⇌ S-acetoin + CoA + NAD+ | cytosol | - | k141_13_8 and k141_88_47 and k141_88_48 | -
ACTD: Acetoin dehydrogenase | R Acetoin + NAD+ → Diacetyl + H+ + NADH | cytosol | 1.1.1.303 | k141_1_36 | -
ACTD_1 | Diacetyl + NADH + H+ → R Acetoin + NAD+ | cytosol | - | k141_61_8 | -
ACTDa: Acetoin dehydrogenase | R Acetoin + NADP+ → Diacetyl + H+ + NADPH | cytosol | - | k141_1_36 | -
SAOR | Diacetyl + NADH + H+ → S-acetoin + NAD+ | cytosol | - | k141_61_8 | -